# Cardiolipin Biosynthesis CL(i-13:0/i-17:0/i-17:0/i-20:0) (SMP0058718, PW059643)

Organism: Homo sapiens
Category: Disease

## Description
Cardiolipin (CL) is an important component of the inner mitochondrial membrane where it constitutes about 20% of the total lipid composition. It is essential for the optimal function of numerous enzymes that are involved in mitochondrial energy metabolism. (Wikipedia) Cardiolipin biosynthesis occurs mainly in the mitochondria, but there also exists an alternative synthesis route for CDP-diacylglycerol that takes place in the endoplasmic reticulum. This second route may supplement this pathway. All membrane-localized enzymes are coloured dark green in the image. First, dihydroxyacetone phosphate (or glycerone phosphate) from glycolysis is used by the cytosolic enzyme glycerol-3-phosphate dehydrogenase [NAD(+)] to synthesize sn-glycerol 3-phosphate. Second, the mitochondrial outer membrane enzyme glycerol-3-phosphate acyltransferase esterifies an acyl-group to the sn-1 position of sn-glycerol 3-phosphate to form 1-acyl-sn-glycerol 3-phosphate (lysophosphatidic acid or LPA). Third, the enzyme 1-acyl-sn-glycerol-3-phosphate acyltransferase converts LPA into phosphatidic acid (PA or 1,2-diacyl-sn-glycerol 3-phosphate) by esterifying an acyl-group to the sn-2 position of the glycerol backbone. PA is then transferred to the inner mitochondrial membrane to continue cardiolipin synthesis. Fourth, magnesium-dependent phosphatidate cytidylyltransferase catalyzes the conversion of PA into CDP-diacylglycerol. Fifth, CDP-diacylglycerol--glycerol-3-phosphate 3-phosphatidyltransferase synthesizes phosphatidylglycerophosphate (PGP). Sixth, phosphatidylglycerophosphatase and protein-tyrosine phosphatase dephosphorylates PGP to form phosphatidylglycerol (PG). Last, cardiolipin synthase catalyzes the synthesis of cardiolipin by transferring a phosphatidyl group from a second CDP-diacylglycerol to PG. It requires a divalent metal cation cofactor. Newly synthesized cardiolipins undergo remodeling, a process carried out by the enzyme tafazzin. A mutated tafazzin gene disrupts this post-synthetic remodeling and causes Barth syndrome (BTHS), an X-linked human disease (PMID: 16973164). BTHS patients seem to lack acyl specificity and consequently, many potential cardiolipin species can exist (PMID: 16226238).

## Proteins
Phosphatidate cytidylyltransferase 2 (CDS2, O95674); Cardiolipin synthase (CRLS1, Q9UJA2); CDP-diacylglycerol--glycerol-3-phosphate 3-phosphatidyltransferase, mitochondrial (PGS1, Q32NB8); Glycerol-3-phosphate acyltransferase 1, mitochondrial (GPAM, Q9HCL2); Glycerol-3-phosphate dehydrogenase [NAD(+)], cytoplasmic (GPD1, P21695); Phosphatidylglycerophosphatase and protein-tyrosine phosphatase 1 (PTPMT1, Q8WUK0); 1-acyl-sn-glycerol-3-phosphate acyltransferase epsilon (AGPAT5, Q9NUQ2)

## Metabolites
CDP-DG(i-13:0/i-17:0); CDP-DG(i-17:0/i-20:0); CL(i-13:0/i-17:0/i-17:0/i-20:0); Coenzyme A; Cytidine monophosphate; Cytidine triphosphate; Dihydroxyacetone phosphate; Glycerol 3-phosphate; Hydrogen Ion; Isoheptadecanoyl-CoA; Isotridecanoyl-CoA; LPA(i-13:0/0:0); NAD; NADH; PA(i-13:0/i-17:0); PG(i-13:0/i-17:0); PGP(i-13:0/i-17:0); Phosphate; Pyrophosphate; Water

## Reactions and transport
1. NADH + Dihydroxyacetone phosphate + Hydrogen Ion => NAD + Glycerol 3-phosphate; catalyst: Glycerol-3-phosphate dehydrogenase [NAD(+)], cytoplasmic (GPD1)
2. Isotridecanoyl-CoA + Glycerol 3-phosphate => Coenzyme A + LPA(i-13:0/0:0); catalyst: Glycerol-3-phosphate acyltransferase 1, mitochondrial (GPAM)
3. LPA(i-13:0/0:0) + Isoheptadecanoyl-CoA => Coenzyme A + PA(i-13:0/i-17:0); catalyst: 1-acyl-sn-glycerol-3-phosphate acyltransferase epsilon (AGPAT5)
4. Cytidine triphosphate + PA(i-13:0/i-17:0) => CDP-DG(i-13:0/i-17:0) + Pyrophosphate; catalyst: Phosphatidate cytidylyltransferase 2 (CDS2); EC 2.7.7.41
5. CDP-DG(i-13:0/i-17:0) + Glycerol 3-phosphate => Cytidine monophosphate + PGP(i-13:0/i-17:0); catalyst: CDP-diacylglycerol--glycerol-3-phosphate 3-phosphatidyltransferase, mitochondrial (PGS1); EC 2.7.8.5
6. Water + PGP(i-13:0/i-17:0) => PG(i-13:0/i-17:0) + Phosphate; catalyst: Phosphatidylglycerophosphatase and protein-tyrosine phosphatase 1 (PTPMT1)
7. PG(i-13:0/i-17:0) + CDP-DG(i-17:0/i-20:0) => Cytidine monophosphate + CL(i-13:0/i-17:0/i-17:0/i-20:0); catalyst: Cardiolipin synthase (CRLS1)

## Linked pathways
Glycolysis via Dihydroxyacetone phosphate

## References
PMID 16678169, PMID 21173190, PMID 22409430, PMID 18238778, PMID 16460752, PMID 24549054, PMID 7772607, PMID 14702039, PMID 17974005